Path2Models BMID000000140640: Biosynthesis of unsaturated fatty acids
Organism: Isosphaera pallida (strain ATCC 43644 / DSM 9630 / IS1B)
7 reactions and 9 genes.
The model assigns no subsystems; reactions are grouped by the KEGG pathway of their KEGG reaction, so a group may be only a fragment of its pathway. Arrows are two-way because the pipeline did not curate directions.

reaction | equation | compartment | EC | gene rule | PMID
MNXR1839_i: R07765 | H(+) + NADH(2-) + (2E)-Octadecenoyl-[acp] ⇌ Octadecanoyl-[acyl-carrier protein] + NAD(+) | intracellular | 1.3.1.93 | Isop_2372 | -
MNXR59480_i: Acyl-[acyl-carrier-protein],hydrogen-donor:oxygen oxidoreductase | Oleoyl-[acyl-carrier protein] + 2 H2O + an oxidized electron acceptor ⇌ Octadecanoyl-[acyl-carrier protein] + AH2 + dioxygen | intracellular | 1.14.19.2 | Isop_3278 | -
MNXR14994_i: steroyl-CoA,hydrogen-donor:oxygen oxidoreductase | 2 H(+) + 2 ferrocytochrome b5 + stearoyl-CoA(4-) + dioxygen ⇌ 2 ferricytochrome b5 + 2 H2O + oleoyl-CoA(4-) | intracellular | 1.14.19.1 | Isop_3278 | -
MNXR148_i: R07764 | H2O + (2E)-Octadecenoyl-[acp] ⇌ 3-Hydroxyoctadecanoyl-[acp] | intracellular | 4.2.1.134 | Isop_0519 or Isop_0521 or Isop_0858 | -
MNXR192_i: R07763 | H(+) + 3-Oxostearoyl-[acp] + NADPH ⇌ 3-Hydroxyoctadecanoyl-[acp] + NADP(+) | intracellular | 1.1.1.100 | Isop_0451 or Isop_2032 | -
MNXR60504_i: R07759 | H(+) + 3-oxooctadecanoyl-CoA(4-) + NADPH ⇌ 3-hydroxyoctadecanoyl-CoA(4-) + NADP(+) | intracellular | 1.1.1.-, 1.1.1.211, 1.1.1.330 | Isop_0451 or Isop_2032 | -
MNXR36453_i: R07762 | CO(2) + 3-Oxostearoyl-[acp] + holo-[acyl-carrier protein] ⇌ carboxyacetyl-[acyl-carrier protein] + palmitoyl-[acyl-carrier protein] | intracellular | 2.3.1.179, 2.3.1.199, 2.3.1.41 | Isop_0517 or Isop_1238 | -